Transport in an organism or community that the file does not name (part 1 of 2)
Subsystem of Model Exported from COBRA Toolbox (pwendering/COMMIT), a genome-scale metabolic model of an organism or community that the file does not name. It holds 335 reactions and 311 genes.
The model file names no subsystems; reactions are grouped by the subsystem or pathway that their identifiers have in BiGG, VMH, KEGG or MetaCyc, so a group may be only a fragment of its pathway.

- 1,2-Diacyl-sn-glycerol (didodecanoyl, n-C12:0) [extracellular space] => 1,2-Diacyl-sn-glycerol (didodecanoyl, n-C12:0) [cytosol]. MNXR94675_e, no gene assigned.
- 1,2-Diacyl-sn-glycerol (ditetradecanoyl, n-C14:0) [extracellular space] => 1,2-Diacyl-sn-glycerol (ditetradecanoyl, n-C14:0) [cytosol]. MNXR94676_e, no gene assigned.
- 1,2-Diacyl-sn-glycerol (ditetradec-7-enoyl, n-C14:1) [extracellular space] => 1,2-Diacyl-sn-glycerol (ditetradec-7-enoyl, n-C14:1) [cytosol]. MNXR94677_e, no gene assigned.
- 1,2-Diacyl-sn-glycerol (dihexadecanoyl, n-C16:0) [extracellular space] => 1,2-Diacyl-sn-glycerol (dihexadecanoyl, n-C16:0) [cytosol]. MNXR94678_e, no gene assigned.
- 1,2-Diacyl-sn-glycerol (dihexadec-9-enoyl, n-C16:1) [extracellular space] => 1,2-Diacyl-sn-glycerol (dihexadec-9-enoyl, n-C16:1) [cytosol]. MNXR94679_e, no gene assigned.
- 1,2-Diacyl-sn-glycerol (dioctadecanoyl, n-C18:0) [extracellular space] => 1,2-Diacyl-sn-glycerol (dioctadecanoyl, n-C18:0) [cytosol]. MNXR94680_e, no gene assigned.
- 1,2-Diacyl-sn-glycerol (dioctadec-11-enoyl, n-C18:1) [extracellular space] => 1,2-Diacyl-sn-glycerol (dioctadec-11-enoyl, n-C18:1) [cytosol]. MNXR94681_e, no gene assigned.
- 2-Acyl-sn-glycero-3-phosphoethanolamine (n-C12:0) [extracellular space] => 2-Acyl-sn-glycero-3-phosphoethanolamine (n-C12:0) [cytosol]. MNXR94750_e, no gene assigned.
- 2-Acyl-sn-glycero-3-phosphoethanolamine (n-C14:0) [extracellular space] => 2-Acyl-sn-glycero-3-phosphoethanolamine (n-C14:0) [cytosol]. MNXR94751_e, no gene assigned.
- 2-Acyl-sn-glycero-3-phosphoethanolamine (n-C14:1) [extracellular space] => 2-Acyl-sn-glycero-3-phosphoethanolamine (n-C14:1) [cytosol]. MNXR94752_e, no gene assigned.
- 2-Acyl-sn-glycero-3-phosphoethanolamine (n-C16:0) [extracellular space] => 2-Acyl-sn-glycero-3-phosphoethanolamine (n-C16:0) [cytosol]. MNXR94753_e, no gene assigned.
- 2-Acyl-sn-glycero-3-phosphoethanolamine (n-C16:1) [extracellular space] => 2-Acyl-sn-glycero-3-phosphoethanolamine (n-C16:1) [cytosol]. MNXR94754_e, no gene assigned.
- 2-Acyl-sn-glycero-3-phosphoethanolamine (n-C18:0) [extracellular space] => 2-Acyl-sn-glycero-3-phosphoethanolamine (n-C18:0) [cytosol]. MNXR94755_e, no gene assigned.
- 2-Acyl-sn-glycero-3-phosphoglycerol (n-C12:0) [extracellular space] => 2-Acyl-sn-glycero-3-phosphoglycerol (n-C12:0) [cytosol]. MNXR94764_e, no gene assigned.
- 2-Acyl-sn-glycero-3-phosphoglycerol (n-C14:0) [extracellular space] => 2-Acyl-sn-glycero-3-phosphoglycerol (n-C14:0) [cytosol]. MNXR94765_e, no gene assigned.
- 2-Acyl-sn-glycero-3-phosphoglycerol (n-C14:1) [extracellular space] => 2-Acyl-sn-glycero-3-phosphoglycerol (n-C14:1) [cytosol]. MNXR94766_e, no gene assigned.
- 2-Acyl-sn-glycero-3-phosphoglycerol (n-C16:0) [extracellular space] => 2-Acyl-sn-glycero-3-phosphoglycerol (n-C16:0) [cytosol]. MNXR94767_e, no gene assigned.
- 2-Acyl-sn-glycero-3-phosphoglycerol (n-C16:1) [extracellular space] => 2-Acyl-sn-glycero-3-phosphoglycerol (n-C16:1) [cytosol]. MNXR94768_e, no gene assigned.
- 2-Acyl-sn-glycero-3-phosphoglycerol (n-C18:0) [extracellular space] => 2-Acyl-sn-glycero-3-phosphoglycerol (n-C18:0) [cytosol]. MNXR94769_e, no gene assigned.
- 2-Acyl-sn-glycero-3-phosphoglycerol (n-C18:1) [extracellular space] => 2-Acyl-sn-glycero-3-phosphoglycerol (n-C18:1) [cytosol]. MNXR94770_e, no gene assigned.
- H+ [extracellular space] + N-Acetyl-D-glucosamine(anhydrous)N-Acetylmuramyl-tripeptide [extracellular space] => H+ [cytosol] + N-Acetyl-D-glucosamine(anhydrous)N-Acetylmuramyl-tripeptide [cytosol]. MNXR95545_e, no gene assigned.
- H+ [extracellular space] + N-Acetyl-D-glucosamine(anhydrous)N-Acetylmuramyl-tetrapeptide [extracellular space] => H+ [cytosol] + N-Acetyl-D-glucosamine(anhydrous)N-Acetylmuramyl-tetrapeptide [cytosol]. MNXR95549_e, no gene assigned.
- H2O [cytosol] + ATP [cytosol] + D-Alanyl-D-alanine [extracellular space] => H+ [cytosol] + D-Alanyl-D-alanine [cytosol] + ADP [cytosol] + Phosphate [cytosol]. MNXR95677_e, encoded by Soil745|Soil745.peg.2438 or Soil745|Soil745.peg.2696 or Soil745|Soil745.peg.951 or (Soil745|Soil745.peg.2696 and Soil745|Soil745.peg.951) or (Soil745|Soil745.peg.2439 and Soil745|Soil745.peg.2440 and Soil745|Soil745.peg.2442 and Soil745|Soil745.peg.3682) or (Soil745|Soil745.peg.2439 and Soil745|Soil745.peg.2440 and Soil745|Soil745.peg.2442 and Soil745|Soil745.peg.950) or (Soil745|Soil745.peg.2438 and Soil745|Soil745.peg.2439 and Soil745|Soil745.peg.2440 and Soil745|Soil745.peg.2442 and Soil745|Soil745.peg.950).
- H2O [cytosol] + ATP [cytosol] + L-Arginine [extracellular space] => H+ [cytosol] + ADP [cytosol] + L-Arginine [cytosol] + Phosphate [cytosol]. MNXR95952_e, encoded by Soil745|Soil745.peg.4403 or (Soil745|Soil745.peg.3387 and Soil745|Soil745.peg.3388 and Soil745|Soil745.peg.3389).
- Ornithine [cytosol] + L-Arginine [extracellular space] <=> L-Arginine [cytosol] + Ornithine [extracellular space]. MNXR95946_c, encoded by Soil745|Soil745.peg.3733 or Soil745|Soil745.peg.3482 or Soil745|Soil745.peg.2068 or Soil745|Soil745.peg.935 or Soil745|Soil745.peg.4108.
- H2O [cytosol] + ATP [cytosol] + Ornithine [extracellular space] => H+ [cytosol] + ADP [cytosol] + Ornithine [cytosol] + Phosphate [cytosol]. MNXR102222_e, encoded by Soil745|Soil745.peg.3244 and Soil745|Soil745.peg.3246.
- Ornithine [cytosol] + Putrescine [extracellular space] <=> Putrescine [cytosol] + Ornithine [extracellular space]. MNXR103336_e, encoded by Soil745|Soil745.peg.2182.
- H+ [extracellular space] + Ornithine [extracellular space] => H+ [cytosol] + Ornithine [cytosol]. MNXR102224_e, encoded by Soil745|Soil745.peg.3656.
- Ornithine [cytosol] => Ornithine [extracellular space]. export_MNXM89689, no gene assigned.
- H+ [extracellular space] + L-Arginine [extracellular space] => H+ [cytosol] + L-Arginine [cytosol]. MNXR95953_e, encoded by Soil745|Soil745.peg.1825 or Soil745|Soil745.peg.1850 or Soil745|Soil745.peg.3656.
- H+ [extracellular space] + L-Asparagine [extracellular space] <=> H+ [cytosol] + L-Asparagine [cytosol]. MNXR96066_e, no gene assigned.
- Arsenite [cytosol] + Sodium [extracellular space] => Sodium [cytosol] + Arsenite [extracellular space]. MNXR96071_e, no gene assigned.
- Arsenite [cytosol] <=> Arsenite [extracellular space]. MNXR96073_c, encoded by Soil745|Soil745.peg.227.
- H2O [cytosol] + ATP [cytosol] + Cys-Gly [extracellular space] => H+ [cytosol] + Cys-Gly [cytosol] + ADP [cytosol] + Phosphate [cytosol]. MNXR96656_e, encoded by (Soil745|Soil745.peg.2439 and Soil745|Soil745.peg.2440 and Soil745|Soil745.peg.2442 and Soil745|Soil745.peg.3682) or (Soil745|Soil745.peg.2439 and Soil745|Soil745.peg.2440 and Soil745|Soil745.peg.2442 and Soil745|Soil745.peg.950) or (Soil745|Soil745.peg.2438 and Soil745|Soil745.peg.2439 and Soil745|Soil745.peg.2440 and Soil745|Soil745.peg.2442 and Soil745|Soil745.peg.950).
- H2O [cytosol] + ATP [cytosol] + Choline [extracellular space] => H+ [cytosol] + ADP [cytosol] + Phosphate [cytosol] + Choline [cytosol]. MNXR96691_e, encoded by Soil745|Soil745.peg.3219 or Soil745|Soil745.peg.3503 or (Soil745|Soil745.peg.1688 and Soil745|Soil745.peg.1689 and Soil745|Soil745.peg.1690 and Soil745|Soil745.peg.1691).
- H+ [extracellular space] + Choline [extracellular space] <=> H+ [cytosol] + Choline [cytosol]. MNXR96692_e, encoded by Soil745|Soil745.peg.5179.
- H+ [cytosol] + 2 Chloride [extracellular space] <=> 2 Chloride [cytosol] + H+ [extracellular space]. MNXR96796_e, no gene assigned.
- CO2 [extracellular space] <=> CO2 [cytosol]. MNXR96810_e, spontaneous (no gene).
- H2O [cytosol] + ATP [cytosol] + L-Carnitine [extracellular space] => H+ [cytosol] + L-Carnitine [cytosol] + ADP [cytosol] + Phosphate [cytosol]. MNXR96905_e, encoded by Soil745|Soil745.peg.3219 or Soil745|Soil745.peg.3503 or (Soil745|Soil745.peg.1688 and Soil745|Soil745.peg.1689 and Soil745|Soil745.peg.1690 and Soil745|Soil745.peg.1691).
- H+ [extracellular space] + L-Carnitine [extracellular space] <=> H+ [cytosol] + L-Carnitine [cytosol]. MNXR96907_e, no gene assigned.
- H+ [extracellular space] + Dodecanoate (n-C12:0) [extracellular space] => H+ [cytosol] + Dodecanoate (n-C12:0) [cytosol]. MNXR97210_e, no gene assigned.
- Ethanolamine [extracellular space] <=> Ethanolamine [cytosol]. MNXR97974_e, encoded by Soil745|Soil745.peg.5069.
- H+ [extracellular space] + Ethanolamine [extracellular space] => H+ [cytosol] + Ethanolamine [cytosol]. MNXR97975_e, encoded by Soil745|Soil745.peg.3948.
- Coenzyme A [cytosol] + ATP [cytosol] + H+ [extracellular space] + Dodecanoate (n-C12:0) [extracellular space] => H+ [cytosol] + Diphosphate [cytosol] + AMP [cytosol] + Dodecanoyl-CoA (n-C12:0CoA) [cytosol]. MNXR99144_e, encoded by Soil745|Soil745.peg.1892 or Soil745|Soil745.peg.1940 or Soil745|Soil745.peg.393 or Soil745|Soil745.peg.4086.
- Coenzyme A [cytosol] + ATP [cytosol] + H+ [extracellular space] + Tetradecanoate (n-C14:0) [extracellular space] => H+ [cytosol] + Diphosphate [cytosol] + AMP [cytosol] + Tetradecanoyl-CoA (n-C14:0CoA) [cytosol]. MNXR99147_e, encoded by Soil745|Soil745.peg.1892 or Soil745|Soil745.peg.1940 or Soil745|Soil745.peg.393 or Soil745|Soil745.peg.4086.
- Coenzyme A [cytosol] + ATP [cytosol] + H+ [extracellular space] + Tetradecenoate (n-C14:1) [extracellular space] => H+ [cytosol] + Diphosphate [cytosol] + AMP [cytosol] + Tetradecenoyl-CoA (n-C14:1CoA) [cytosol]. MNXR99149_e, encoded by Soil745|Soil745.peg.1892 or Soil745|Soil745.peg.1940 or Soil745|Soil745.peg.393 or Soil745|Soil745.peg.4086.
- Coenzyme A [cytosol] + ATP [cytosol] + H+ [extracellular space] + Hexadecanoate (n-C16:0) [extracellular space] => H+ [cytosol] + Diphosphate [cytosol] + AMP [cytosol] + Palmitoyl-CoA (n-C16:0CoA) [cytosol]. MNXR99155_e, encoded by Soil745|Soil745.peg.1892 or Soil745|Soil745.peg.1940 or Soil745|Soil745.peg.393 or Soil745|Soil745.peg.4086.
- Coenzyme A [cytosol] + ATP [cytosol] + H+ [extracellular space] + Hexadecenoate (n-C16:1) [extracellular space] => H+ [cytosol] + Diphosphate [cytosol] + AMP [cytosol] + Hexadecenoyl-CoA (n-C16:1CoA) [cytosol]. MNXR99158_e, encoded by Soil745|Soil745.peg.1892 or Soil745|Soil745.peg.1940 or Soil745|Soil745.peg.393 or Soil745|Soil745.peg.4086.
- Coenzyme A [cytosol] + ATP [cytosol] + H+ [extracellular space] + Octadecanoate (n-C18:0) [extracellular space] => H+ [cytosol] + Diphosphate [cytosol] + AMP [cytosol] + Stearoyl-CoA (n-C18:0CoA) [cytosol]. MNXR99167_e, encoded by Soil745|Soil745.peg.1892 or Soil745|Soil745.peg.1940 or Soil745|Soil745.peg.393 or Soil745|Soil745.peg.4086.
- Coenzyme A [cytosol] + ATP [cytosol] + H+ [extracellular space] + Octadecenoate (n-C18:1) [extracellular space] => H+ [cytosol] + Diphosphate [cytosol] + AMP [cytosol] + Octadecenoyl-CoA (n-C18:1CoA) [cytosol]. MNXR99173_e, encoded by Soil745|Soil745.peg.1892 or Soil745|Soil745.peg.1940 or Soil745|Soil745.peg.393 or Soil745|Soil745.peg.4086.
- 3 H+ [cytosol] + Ubiquinone-8 [cytosol] + Formate [cytosol] => CO2 [cytosol] + Ubiquinol-8 [cytosol] + 2 H+ [extracellular space]. MNXR99476_e, encoded by Soil745|Soil745.peg.4129.
- H2O [cytosol] + ATP [cytosol] + Fe3+ [extracellular space] => H+ [cytosol] + Fe3+ [cytosol] + ADP [cytosol] + Phosphate [cytosol]. MNXR99525_e, encoded by Soil745|Soil745.peg.4403.
- Fe3+ [extracellular space] => Fe3+ [cytosol]. MNXR99522_e, encoded by Soil745|Soil745.peg.4606 and Soil745|Soil745.peg.4607 and Soil745|Soil745.peg.4608.
- Ubiquinol [cytosol] + 2 Fe3+ [extracellular space] => Ubiquinone [cytosol] + 2 H+ [extracellular space] + 2 Fe2+ [extracellular space]. MNXR99560_e, no gene assigned.
- H2O [cytosol] + ATP [cytosol] + Fe2+ [extracellular space] => H+ [cytosol] + Fe2+ [cytosol] + ADP [cytosol] + Phosphate [cytosol]. MNXR99504_e, encoded by Soil745|Soil745.peg.2640 or Soil745|Soil745.peg.3185.
- Fe2+ [cytosol] + H+ [extracellular space] + Potassium [extracellular space] => H+ [cytosol] + Potassium [cytosol] + Fe2+ [extracellular space]. MNXR99507_e, encoded by Soil745|Soil745.peg.4373 or Soil745|Soil745.peg.5115 or (Soil745|Soil745.peg.4373 and Soil745|Soil745.peg.5115).
- Potassium [cytosol] + H+ [extracellular space] => H+ [cytosol] + Potassium [extracellular space]. MNXR100939_e, encoded by Soil745|Soil745.peg.3632.
- H+ [extracellular space] + Potassium [extracellular space] + Cadmium [cytosol] => H+ [cytosol] + Potassium [cytosol] + Cadmium [extracellular space]. MNXR134967_e, encoded by Soil745|Soil745.peg.299.
- Cadmium [extracellular space] => Cadmium [cytosol]. MNXR135740_e, no gene assigned.
- H2O [cytosol] + ATP [cytosol] + Cadmium [cytosol] => H+ [cytosol] + ADP [cytosol] + Phosphate [cytosol] + Cadmium [extracellular space]. MNXR134966_e, encoded by Soil745|Soil745.peg.3151.
- H+ [extracellular space] + Cadmium [cytosol] => H+ [cytosol] + Cadmium [extracellular space]. MNXR135739_e, encoded by Soil745|Soil745.peg.1570.
- Cd2 plus [cytosol] + H+ [extracellular space] + Potassium [extracellular space] <=> H+ [cytosol] + Potassium [cytosol] + Cd2 plus [extracellular space]. MNXR96498_c, encoded by Soil745|Soil745.peg.299.
- Co2+ [cytosol] + H+ [extracellular space] + Potassium [extracellular space] => H+ [cytosol] + Potassium [cytosol] + Co2+ [extracellular space]. MNXR96822_e, encoded by Soil745|Soil745.peg.4373 or Soil745|Soil745.peg.5115 or (Soil745|Soil745.peg.4373 and Soil745|Soil745.peg.5115).
- H2O [cytosol] + ATP [cytosol] + Co2+ [extracellular space] => H+ [cytosol] + ADP [cytosol] + Phosphate [cytosol] + Co2+ [cytosol]. MNXR96862_e, encoded by Soil745|Soil745.peg.4996 or (Soil745|Soil745.peg.4056 and Soil745|Soil745.peg.4057) or (Soil745|Soil745.peg.4081 and Soil745|Soil745.peg.4083) or (Soil745|Soil745.peg.4081 and Soil745|Soil745.peg.4082 and Soil745|Soil745.peg.4083) or (Soil745|Soil745.peg.4876 and Soil745|Soil745.peg.4877 and Soil745|Soil745.peg.4878).
- Co2+ [cytosol] + H+ [extracellular space] => H+ [cytosol] + Co2+ [extracellular space]. MNXR96820_e, encoded by Soil745|Soil745.peg.1570.
- Co2+ [cytosol] <=> Co2+ [extracellular space]. MNXR96821_c, encoded by Soil745|Soil745.peg.1467 or Soil745|Soil745.peg.3755 or Soil745|Soil745.peg.1258.
- H2O [cytosol] + ATP [cytosol] + Potassium [extracellular space] => H+ [cytosol] + ADP [cytosol] + Phosphate [cytosol] + Potassium [cytosol]. MNXR100657_e, encoded by Soil745|Soil745.peg.1266 or (Soil745|Soil745.peg.1265 and Soil745|Soil745.peg.1266 and Soil745|Soil745.peg.1267).
- Potassium [extracellular space] => Potassium [cytosol]. MNXR100950_e, encoded by Soil745|Soil745.peg.2187.
- H+ [extracellular space] + Potassium [extracellular space] => H+ [cytosol] + Potassium [cytosol]. MNXR100951_e, encoded by Soil745|Soil745.peg.547.
- Nickel [cytosol] + H+ [extracellular space] + Potassium [extracellular space] => H+ [cytosol] + Potassium [cytosol] + Nickel [extracellular space]. MNXR138655_e, encoded by Soil745|Soil745.peg.4373 or Soil745|Soil745.peg.5115 or (Soil745|Soil745.peg.4373 and Soil745|Soil745.peg.5115).
- H2O [cytosol] + ATP [cytosol] + Nickel [extracellular space] => H+ [cytosol] + Nickel [cytosol] + ADP [cytosol] + Phosphate [cytosol]. MNXR134803_e, encoded by Soil745|Soil745.peg.1284 or Soil745|Soil745.peg.2566 or (Soil745|Soil745.peg.4963 and Soil745|Soil745.peg.4964) or (Soil745|Soil745.peg.4961 and Soil745|Soil745.peg.4964 and Soil745|Soil745.peg.4965) or (Soil745|Soil745.peg.4961 and Soil745|Soil745.peg.4964 and Soil745|Soil745.peg.4965 and Soil745|Soil745.peg.952).
- Nickel [cytosol] + H+ [extracellular space] => H+ [cytosol] + Nickel [extracellular space]. MNXR135901_e, encoded by Soil745|Soil745.peg.1570.
- Zinc [cytosol] + H+ [extracellular space] + Potassium [extracellular space] => H+ [cytosol] + Potassium [cytosol] + Zinc [extracellular space]. MNXR105279_e, encoded by Soil745|Soil745.peg.299.
- H2O [cytosol] + ATP [cytosol] + Zinc [extracellular space] => H+ [cytosol] + Zinc [cytosol] + ADP [cytosol] + Phosphate [cytosol]. MNXR105281_e, encoded by Soil745|Soil745.peg.4002 or Soil745|Soil745.peg.4445 or (Soil745|Soil745.peg.3488 and Soil745|Soil745.peg.3489).
- Zinc [cytosol] + H+ [extracellular space] => H+ [cytosol] + Zinc [extracellular space]. MNXR105278_e, encoded by Soil745|Soil745.peg.1570.
- H2O [cytosol] + ATP [cytosol] + D-Glucose [extracellular space] => H+ [cytosol] + D-Glucose [cytosol] + ADP [cytosol] + Phosphate [cytosol]. MNXR100236_e, encoded by Soil745|Soil745.peg.1429 or Soil745|Soil745.peg.2768 or Soil745|Soil745.peg.3061.
- Ubiquinone-8 [cytosol] + H2O [extracellular space] + D-Glucose [extracellular space] => Ubiquinol-8 [cytosol] + H+ [extracellular space] + D-Gluconate [extracellular space]. MNXR100177_e, encoded by Soil745|Soil745.peg.2542.
- Flavin adenine dinucleotide oxidized [cytosol] + D-Gluconate [extracellular space] <=> Flavin adenine dinucleotide reduced [cytosol] + 2-Dehydro-D-gluconate [extracellular space]. MNXR99921_e, encoded by Soil745|Soil745.peg.4160.
- H+ [extracellular space] + 2-Dehydro-D-gluconate [extracellular space] => H+ [cytosol] + 2-Dehydro-D-gluconate [cytosol]. MNXR94790_e, encoded by Soil745|Soil745.peg.4747.
- H+ [extracellular space] + D-Gluconate [extracellular space] => H+ [cytosol] + D-Gluconate [cytosol]. MNXR100209_e, encoded by Soil745|Soil745.peg.4272.
- Phosphoenolpyruvate [cytosol] + D-Glucose [extracellular space] => D-Glucose 6-phosphate [cytosol] + Pyruvate [cytosol]. MNXR100237_e, encoded by (Soil745|Soil745.peg.1173 and Soil745|Soil745.peg.5240) or (Soil745|Soil745.peg.2059 and Soil745|Soil745.peg.2060) or (Soil745|Soil745.peg.1173 and Soil745|Soil745.peg.2678 and Soil745|Soil745.peg.5240) or (Soil745|Soil745.peg.3749 and Soil745|Soil745.peg.3750 and Soil745|Soil745.peg.4236).
- Phosphoenolpyruvate [cytosol] + Sucrose [extracellular space] <=> 6 Phosphosucrose [cytosol] + Pyruvate [cytosol]. MNXR104643_c, encoded by Soil745|Soil745.peg.3750 and Soil745|Soil745.peg.5243 and Soil745|Soil745.peg.5243.
- Phosphoenolpyruvate [cytosol] + D-Sorbitol [extracellular space] <=> Pyruvate [cytosol] + Sorbitol 6 phosphate [cytosol]. MNXR104290_c, encoded by Soil745|Soil745.peg.3750.
- H+ [extracellular space] + D-Glucose [extracellular space] => H+ [cytosol] + D-Glucose [cytosol]. MNXR100238_e, encoded by Soil745|Soil745.peg.4276.
- H2O [cytosol] + ATP [cytosol] + L-Glutamine [extracellular space] => H+ [cytosol] + L-Glutamine [cytosol] + ADP [cytosol] + Phosphate [cytosol]. MNXR100258_e, encoded by (Soil745|Soil745.peg.3178 and Soil745|Soil745.peg.3179 and Soil745|Soil745.peg.3180) or (Soil745|Soil745.peg.3244 and Soil745|Soil745.peg.3245 and Soil745|Soil745.peg.3246) or (Soil745|Soil745.peg.1600 and Soil745|Soil745.peg.1601 and Soil745|Soil745.peg.1602 and Soil745|Soil745.peg.1603).
- Sodium [extracellular space] + L-Glutamine [extracellular space] <=> Sodium [cytosol] + L-Glutamine [cytosol]. MNXR100261_c, encoded by Soil745|Soil745.peg.4729.
- Glycerol [cytosol] <=> Glycerol [extracellular space]. MNXR100343_e, encoded by Soil745|Soil745.peg.2126.
- H2O [extracellular space] <=> H2O [cytosol]. MNXR98641_e, spontaneous (no gene).
- H+ [extracellular space] + Hexadecanoate (n-C16:0) [extracellular space] => H+ [cytosol] + Hexadecanoate (n-C16:0) [cytosol]. MNXR100583_e, encoded by Soil745|Soil745.peg.2484.
- H2O [cytosol] + ATP [cytosol] + L-Histidine [extracellular space] => H+ [cytosol] + L-Histidine [cytosol] + ADP [cytosol] + Phosphate [cytosol]. MNXR100644_e, encoded by Soil745|Soil745.peg.2376 or (Soil745|Soil745.peg.3180 and Soil745|Soil745.peg.3267).
- H+ [extracellular space] + L-Histidine [extracellular space] <=> H+ [cytosol] + L-Histidine [cytosol]. MNXR100645_e, encoded by Soil745|Soil745.peg.1483 or Soil745|Soil745.peg.3643 or Soil745|Soil745.peg.4724.
- H2O [cytosol] + ATP [cytosol] + L-Isoleucine [extracellular space] => H+ [cytosol] + L-Isoleucine [cytosol] + ADP [cytosol] + Phosphate [cytosol]. MNXR100821_e, encoded by (Soil745|Soil745.peg.1954 and Soil745|Soil745.peg.1957 and Soil745|Soil745.peg.573 and Soil745|Soil745.peg.574) or (Soil745|Soil745.peg.572 and Soil745|Soil745.peg.576 and Soil745|Soil745.peg.578 and Soil745|Soil745.peg.579 and Soil745|Soil745.peg.580).
- H+ [extracellular space] + L-Isoleucine [extracellular space] <=> H+ [cytosol] + L-Isoleucine [cytosol]. MNXR100822_e, encoded by Soil745|Soil745.peg.3057 or Soil745|Soil745.peg.3858 or (Soil745|Soil745.peg.1200 and Soil745|Soil745.peg.1201).
- H2O [cytosol] + ATP [cytosol] + Myo-Inositol [extracellular space] => H+ [cytosol] + Myo-Inositol [cytosol] + ADP [cytosol] + Phosphate [cytosol]. MNXR100846_e, encoded by Soil745|Soil745.peg.3184.
- H+ [extracellular space] + Myo-Inositol [extracellular space] <=> H+ [cytosol] + Myo-Inositol [cytosol]. MNXR100841_e, encoded by Soil745|Soil745.peg.102.
- H2O [cytosol] + ATP [cytosol] + L-Leucine [extracellular space] => H+ [cytosol] + L-Leucine [cytosol] + ADP [cytosol] + Phosphate [cytosol]. MNXR101054_e, encoded by (Soil745|Soil745.peg.1954 and Soil745|Soil745.peg.1957 and Soil745|Soil745.peg.573 and Soil745|Soil745.peg.574) or (Soil745|Soil745.peg.572 and Soil745|Soil745.peg.576 and Soil745|Soil745.peg.578 and Soil745|Soil745.peg.579 and Soil745|Soil745.peg.580).
- H+ [extracellular space] + L-Leucine [extracellular space] <=> H+ [cytosol] + L-Leucine [cytosol]. MNXR101055_e, encoded by Soil745|Soil745.peg.3057 or Soil745|Soil745.peg.3858 or (Soil745|Soil745.peg.1200 and Soil745|Soil745.peg.1201).
- L-Leucine [extracellular space] + Sodium [extracellular space] <=> L-Leucine [cytosol] + Sodium [cytosol]. MNXR101056_e, no gene assigned.
- 2 Undecaprenyl-diphospho-N-acetylmuramoyl-(N-acetylglucosamine)-L-ala-D-glu-meso-2,6-diaminopimeloyl-D-ala-D-ala [cytosol] => 2 H+ [cytosol] + 2 Undecaprenyl diphosphate [cytosol] + Two linked disacharide pentapeptide murein units (uncrosslinked, middle of chain) [extracellular space]. MNXR101731_e, encoded by Soil745|Soil745.peg.1395 or Soil745|Soil745.peg.2410 or Soil745|Soil745.peg.2516 or Soil745|Soil745.peg.2902.
- Two linked disacharide pentapeptide murein units (uncrosslinked, middle of chain) [extracellular space] + Undecaprenyl-diphospho-N-acetylmuramoyl-(N-acetylglucosamine)-L-ala-D-glu-meso-2,6-diaminopimeloyl-D-ala-D-ala [cytosol] => H+ [cytosol] + Undecaprenyl diphosphate [cytosol] + Three linked disacharide pentapeptide murein units (uncrosslinked, middle of chain) [extracellular space]. MNXR101732_e, encoded by Soil745|Soil745.peg.2410.
- H2O [cytosol] + Sodium [cytosol] + ATP [cytosol] => H+ [cytosol] + ADP [cytosol] + Phosphate [cytosol] + Sodium [extracellular space]. MNXR101802_e, encoded by Soil745|Soil745.peg.3300.
- 4 H+ [cytosol] + Nicotinamide adenine dinucleotide - reduced [cytosol] + 2-Demethylmenaquinone 8 [cytosol] => 2-Demethylmenaquinol 8 [cytosol] + Nicotinamide adenine dinucleotide [cytosol] + 3 H+ [extracellular space]. MNXR101866_e, encoded by Soil745|Soil745.peg.2466.
- 3 H+ [cytosol] + Nicotinamide adenine dinucleotide - reduced [cytosol] + Ubiquinone [cytosol] => Ubiquinol [cytosol] + Nicotinamide adenine dinucleotide [cytosol] + 2 H+ [extracellular space]. MNXR101877_e, encoded by Soil745|Soil745.peg.1780.
- Sodium [cytosol] + H+ [extracellular space] => H+ [cytosol] + Sodium [extracellular space]. MNXR101803_e, encoded by Soil745|Soil745.peg.2212 or Soil745|Soil745.peg.2213 or Soil745|Soil745.peg.2214 or Soil745|Soil745.peg.2215 or Soil745|Soil745.peg.2216 or Soil745|Soil745.peg.2217 or Soil745|Soil745.peg.2218 or Soil745|Soil745.peg.3132 or Soil745|Soil745.peg.3707 or Soil745|Soil745.peg.4095 or Soil745|Soil745.peg.4634.
- 3 H+ [cytosol] + Menaquinone 6 [cytosol] + Nicotinamide adenine dinucleotide phosphate - reduced [cytosol] => Nicotinamide adenine dinucleotide phosphate [cytosol] + Menaquinol 6 [cytosol] + 2 H+ [extracellular space]. MNXR101927_e, encoded by Soil745|Soil745.peg.2463 and Soil745|Soil745.peg.2467.
- 4 H+ [cytosol] + Nicotinamide adenine dinucleotide phosphate - reduced [cytosol] + Plastoquinone [extracellular space] => Nicotinamide adenine dinucleotide phosphate [cytosol] + 3 H+ [extracellular space] + Plastoquinol [extracellular space]. MNXR138649_e, encoded by Soil745|Soil745.peg.2461 and Soil745|Soil745.peg.2462 and Soil745|Soil745.peg.2465 and Soil745|Soil745.peg.2466 and Soil745|Soil745.peg.2468.
- 4 H+ [cytosol] + Nicotinamide adenine dinucleotide - reduced [cytosol] + Plastoquinone [extracellular space] => Nicotinamide adenine dinucleotide [cytosol] + 3 H+ [extracellular space] + Plastoquinol [extracellular space]. MNXR138650_e, encoded by Soil745|Soil745.peg.2461 and Soil745|Soil745.peg.2462 and Soil745|Soil745.peg.2465 and Soil745|Soil745.peg.2466 and Soil745|Soil745.peg.2468.
- Ammonium [extracellular space] <=> Ammonium [cytosol]. MNXR101950_e, encoded by Soil745|Soil745.peg.2998 or Soil745|Soil745.peg.3099 (can also be spontaneous).
- H+ [extracellular space] + Ammonium [extracellular space] => H+ [cytosol] + Ammonium [cytosol]. MNXR101953_e, encoded by Soil745|Soil745.peg.2998.
- O2 [extracellular space] <=> O2 [cytosol]. MNXR102090_e, spontaneous (no gene).
- H2O [cytosol] + ATP [cytosol] + 1,2-didodecanoyl-sn-glycerol 3-phosphate [cytosol] => H+ [cytosol] + ADP [cytosol] + Phosphate [cytosol] + 1,2-didodecanoyl-sn-glycerol 3-phosphate [extracellular space]. MNXR102304_e, encoded by Soil745|Soil745.peg.3096 or Soil745|Soil745.peg.3676 or Soil745|Soil745.peg.4653.
- H2O [cytosol] + ATP [cytosol] + 1,2-ditetradecanoyl-sn-glycerol 3-phosphate [cytosol] => H+ [cytosol] + ADP [cytosol] + Phosphate [cytosol] + 1,2-ditetradecanoyl-sn-glycerol 3-phosphate [extracellular space]. MNXR102305_e, encoded by Soil745|Soil745.peg.3096 or Soil745|Soil745.peg.3676 or Soil745|Soil745.peg.4653.
- H2O [cytosol] + ATP [cytosol] + 1,2-ditetradec-7-enoyl-sn-glycerol 3-phosphate [cytosol] => H+ [cytosol] + ADP [cytosol] + Phosphate [cytosol] + 1,2-ditetradec-7-enoyl-sn-glycerol 3-phosphate [extracellular space]. MNXR102306_e, encoded by Soil745|Soil745.peg.3096 or Soil745|Soil745.peg.3676 or Soil745|Soil745.peg.4653.
- 1,2-dihexadecanoyl-sn-glycerol 3-phosphate [cytosol] + H2O [cytosol] + ATP [cytosol] => H+ [cytosol] + ADP [cytosol] + Phosphate [cytosol] + 1,2-dihexadecanoyl-sn-glycerol 3-phosphate [extracellular space]. MNXR102307_e, encoded by Soil745|Soil745.peg.3096 or Soil745|Soil745.peg.3676 or Soil745|Soil745.peg.4653.
- H2O [cytosol] + ATP [cytosol] + 1,2-dihexadec-9-enoyl-sn-glycerol 3-phosphate [cytosol] => H+ [cytosol] + ADP [cytosol] + Phosphate [cytosol] + 1,2-dihexadec-9-enoyl-sn-glycerol 3-phosphate [extracellular space]. MNXR102308_e, encoded by Soil745|Soil745.peg.3096 or Soil745|Soil745.peg.3676 or Soil745|Soil745.peg.4653.
- H2O [cytosol] + ATP [cytosol] + 1,2-dioctadecanoyl-sn-glycerol 3-phosphate [cytosol] => H+ [cytosol] + ADP [cytosol] + Phosphate [cytosol] + 1,2-dioctadecanoyl-sn-glycerol 3-phosphate [extracellular space]. MNXR102309_e, encoded by Soil745|Soil745.peg.3096 or Soil745|Soil745.peg.3676 or Soil745|Soil745.peg.4653.
- H2O [cytosol] + ATP [cytosol] + 1,2-dioctadec-11-enoyl-sn-glycerol 3-phosphate [cytosol] => H+ [cytosol] + ADP [cytosol] + Phosphate [cytosol] + 1,2-dioctadec-11-enoyl-sn-glycerol 3-phosphate [extracellular space]. MNXR102310_e, encoded by Soil745|Soil745.peg.3096 or Soil745|Soil745.peg.3676 or Soil745|Soil745.peg.4653.
- H2O [cytosol] + Phosphatidylethanolamine (didodecanoyl, n-C12:0) [cytosol] + ATP [cytosol] => H+ [cytosol] + ADP [cytosol] + Phosphate [cytosol] + Phosphatidylethanolamine (didodecanoyl, n-C12:0) [extracellular space]. MNXR102441_e, encoded by Soil745|Soil745.peg.1496 or Soil745|Soil745.peg.3096 or Soil745|Soil745.peg.3676 or Soil745|Soil745.peg.4653.
- H2O [cytosol] + Phosphatidylethanolamine (ditetradecanoyl, n-C14:0) [cytosol] + ATP [cytosol] => H+ [cytosol] + ADP [cytosol] + Phosphate [cytosol] + Phosphatidylethanolamine (ditetradecanoyl, n-C14:0) [extracellular space]. MNXR102442_e, encoded by Soil745|Soil745.peg.3096 or Soil745|Soil745.peg.3676 or Soil745|Soil745.peg.4653.
- H2O [cytosol] + ATP [cytosol] + Phosphatidylethanolamine (ditetradec-7-enoyl, n-C14:1) [cytosol] => H+ [cytosol] + ADP [cytosol] + Phosphate [cytosol] + Phosphatidylethanolamine (ditetradec-7-enoyl, n-C14:1) [extracellular space]. MNXR102443_e, encoded by Soil745|Soil745.peg.3096 or Soil745|Soil745.peg.3676 or Soil745|Soil745.peg.4653.
- H2O [cytosol] + ATP [cytosol] + Phosphatidylethanolamine (dihexadecanoyl, n-C16:0) [cytosol] => H+ [cytosol] + ADP [cytosol] + Phosphate [cytosol] + Phosphatidylethanolamine (dihexadecanoyl, n-C16:0) [extracellular space]. MNXR102444_e, encoded by Soil745|Soil745.peg.1496 or Soil745|Soil745.peg.3096 or Soil745|Soil745.peg.3676 or Soil745|Soil745.peg.4653.
- H2O [cytosol] + ATP [cytosol] + Phosphatidylethanolamine (dihexadec-9enoyl, n-C16:1) [cytosol] => H+ [cytosol] + ADP [cytosol] + Phosphate [cytosol] + Phosphatidylethanolamine (dihexadec-9enoyl, n-C16:1) [extracellular space]. MNXR102445_e, encoded by Soil745|Soil745.peg.1496 or Soil745|Soil745.peg.3096 or Soil745|Soil745.peg.3676 or Soil745|Soil745.peg.4653.
- H2O [cytosol] + ATP [cytosol] + Phosphatidylethanolamine (dioctadecanoyl, n-C18:0) [cytosol] => H+ [cytosol] + ADP [cytosol] + Phosphate [cytosol] + Phosphatidylethanolamine (dioctadecanoyl, n-C18:0) [extracellular space]. MNXR102450_e, encoded by Soil745|Soil745.peg.1496 or Soil745|Soil745.peg.3096 or Soil745|Soil745.peg.3676 or Soil745|Soil745.peg.4653.
- Phosphatidylglycerol (didodecanoyl, n-C12:0) [cytosol] + H2O [cytosol] + ATP [cytosol] => H+ [cytosol] + ADP [cytosol] + Phosphate [cytosol] + Phosphatidylglycerol (didodecanoyl, n-C12:0) [extracellular space]. MNXR102516_e, encoded by Soil745|Soil745.peg.3096 or Soil745|Soil745.peg.3676 or Soil745|Soil745.peg.4653.
- H2O [cytosol] + ATP [cytosol] + Phosphatidylglycerol (ditetradecanoyl, n-C14:0) [cytosol] => H+ [cytosol] + ADP [cytosol] + Phosphate [cytosol] + Phosphatidylglycerol (ditetradecanoyl, n-C14:0) [extracellular space]. MNXR102517_e, encoded by Soil745|Soil745.peg.3096 or Soil745|Soil745.peg.3676 or Soil745|Soil745.peg.4653.
- H2O [cytosol] + Phosphatidylglycerol (ditetradec-7-enoyl, n-C14:1) [cytosol] + ATP [cytosol] => H+ [cytosol] + ADP [cytosol] + Phosphate [cytosol] + Phosphatidylglycerol (ditetradec-7-enoyl, n-C14:1) [extracellular space]. MNXR102518_e, encoded by Soil745|Soil745.peg.3096 or Soil745|Soil745.peg.3676 or Soil745|Soil745.peg.4653.
- H2O [cytosol] + ATP [cytosol] + Phosphatidylglycerol (dihexadecanoyl, n-C16:0) [cytosol] => H+ [cytosol] + ADP [cytosol] + Phosphate [cytosol] + Phosphatidylglycerol (dihexadecanoyl, n-C16:0) [extracellular space]. MNXR102519_e, encoded by Soil745|Soil745.peg.3096 or Soil745|Soil745.peg.3676 or Soil745|Soil745.peg.4653.
- H2O [cytosol] + ATP [cytosol] + Phosphatidylglycerol (dihexadec-9-enoyl, n-C16:1) [cytosol] => H+ [cytosol] + ADP [cytosol] + Phosphate [cytosol] + Phosphatidylglycerol (dihexadec-9-enoyl, n-C16:1) [extracellular space]. MNXR102520_e, encoded by Soil745|Soil745.peg.3096 or Soil745|Soil745.peg.3676 or Soil745|Soil745.peg.4653.
- H2O [cytosol] + ATP [cytosol] + Phosphatidylglycerol (dioctadecanoyl, n-C18:0) [cytosol] => H+ [cytosol] + ADP [cytosol] + Phosphate [cytosol] + Phosphatidylglycerol (dioctadecanoyl, n-C18:0) [extracellular space]. MNXR102521_e, encoded by Soil745|Soil745.peg.3096 or Soil745|Soil745.peg.3676 or Soil745|Soil745.peg.4653.
- Phosphatidylglycerol (dioctadec-11-enoyl, n-C18:1) [cytosol] + H2O [cytosol] + ATP [cytosol] => H+ [cytosol] + ADP [cytosol] + Phosphate [cytosol] + Phosphatidylglycerol (dioctadec-11-enoyl, n-C18:1) [extracellular space]. MNXR102524_e, encoded by Soil745|Soil745.peg.3096 or Soil745|Soil745.peg.3676 or Soil745|Soil745.peg.4653.
- H2O [cytosol] + ATP [cytosol] + Phosphatidylglycerophosphate (didodecanoyl, n-C12:0) [cytosol] => H+ [cytosol] + ADP [cytosol] + Phosphate [cytosol] + Phosphatidylglycerophosphate (didodecanoyl, n-C12:0) [extracellular space]. MNXR102550_e, encoded by Soil745|Soil745.peg.1496 or Soil745|Soil745.peg.3096 or Soil745|Soil745.peg.3676 or Soil745|Soil745.peg.4653.
- H2O [cytosol] + ATP [cytosol] + Phosphatidylglycerophosphate (ditetradecanoyl, n-C14:0) [cytosol] => H+ [cytosol] + ADP [cytosol] + Phosphate [cytosol] + Phosphatidylglycerophosphate (ditetradecanoyl, n-C14:0) [extracellular space]. MNXR102551_e, encoded by Soil745|Soil745.peg.3096 or Soil745|Soil745.peg.3676 or Soil745|Soil745.peg.4653.
- H2O [cytosol] + ATP [cytosol] + Phosphatidylglycerophosphate (ditetradec-7-enoyl, n-C14:1) [cytosol] => H+ [cytosol] + ADP [cytosol] + Phosphate [cytosol] + Phosphatidylglycerophosphate (ditetradec-7-enoyl, n-C14:1) [extracellular space]. MNXR102552_e, encoded by Soil745|Soil745.peg.3096 or Soil745|Soil745.peg.3676 or Soil745|Soil745.peg.4653.
- H2O [cytosol] + ATP [cytosol] + Phosphatidylglycerophosphate (dihexadecanoyl, n-C16:0) [cytosol] => H+ [cytosol] + ADP [cytosol] + Phosphate [cytosol] + Phosphatidylglycerophosphate (dihexadecanoyl, n-C16:0) [extracellular space]. MNXR102553_e, encoded by Soil745|Soil745.peg.1496 or Soil745|Soil745.peg.3096 or Soil745|Soil745.peg.3676 or Soil745|Soil745.peg.4653.
- H2O [cytosol] + ATP [cytosol] + Phosphatidylglycerophosphate (dihexadec-9-enoyl, n-C16:1) [cytosol] => H+ [cytosol] + ADP [cytosol] + Phosphate [cytosol] + Phosphatidylglycerophosphate (dihexadec-9-enoyl, n-C16:1) [extracellular space]. MNXR102554_e, encoded by Soil745|Soil745.peg.1496 or Soil745|Soil745.peg.3096 or Soil745|Soil745.peg.3676 or Soil745|Soil745.peg.4653.
- H2O [cytosol] + ATP [cytosol] + Phosphatidylglycerophosphate (dioctadecanoyl, n-C18:0) [cytosol] => H+ [cytosol] + ADP [cytosol] + Phosphate [cytosol] + Phosphatidylglycerophosphate (dioctadecanoyl, n-C18:0) [extracellular space]. MNXR102555_e, encoded by Soil745|Soil745.peg.1496 or Soil745|Soil745.peg.3096 or Soil745|Soil745.peg.3676 or Soil745|Soil745.peg.4653.
- H2O [cytosol] + ATP [cytosol] + Phosphatidylglycerophosphate (dioctadec-11-enoyl, n-C18:1) [cytosol] => H+ [cytosol] + ADP [cytosol] + Phosphate [cytosol] + Phosphatidylglycerophosphate (dioctadec-11-enoyl, n-C18:1) [extracellular space]. MNXR102558_e, encoded by Soil745|Soil745.peg.1496 or Soil745|Soil745.peg.3096 or Soil745|Soil745.peg.3676 or Soil745|Soil745.peg.4653.
- H2O [cytosol] + ATP [cytosol] + Phosphate [extracellular space] => H+ [cytosol] + ADP [cytosol] + 2 Phosphate [cytosol]. MNXR102870_e, encoded by Soil745|Soil745.peg.3747 or (Soil745|Soil745.peg.3473 and Soil745|Soil745.peg.3474 and Soil745|Soil745.peg.3475 and Soil745|Soil745.peg.3476).
- H+ [extracellular space] + Phosphate [extracellular space] <=> H+ [cytosol] + Phosphate [cytosol]. MNXR102872_e, encoded by Soil745|Soil745.peg.196.